# Cardiolipin Biosynthesis CL(i-13:0/18:0/18:0/24:0) (SMP0320393)

Organism: Mus musculus
Category: Metabolite Pathway / Metabolic

## Description
Cardiolipin (CL) is an important component of the inner mitochondrial membrane where it constitutes about 20% of the total lipid composition. It is essential for the optimal function of numerous enzymes that are involved in mitochondrial energy metabolism (Wikipedia). Cardiolipin biosynthesis occurs mainly in the mitochondria, but there also exists an alternative synthesis route for CDP-diacylglycerol that takes place in the endoplasmic reticulum. This second route may supplement this pathway. All membrane-localized enzymes are coloured dark green in the image. First, dihydroxyacetone phosphate (or glycerone phosphate) from glycolysis is used by the cytosolic enzyme glycerol-3-phosphate dehydrogenase [NAD(+)] to synthesize sn-glycerol 3-phosphate. Second, the mitochondrial outer membrane enzyme glycerol-3-phosphate acyltransferase esterifies an acyl-group to the sn-1 position of sn-glycerol 3-phosphate to form 1-acyl-sn-glycerol 3-phosphate (lysophosphatidic acid or LPA). Third, the enzyme 1-acyl-sn-glycerol-3-phosphate acyltransferase converts LPA into phosphatidic acid (PA or 1,2-diacyl-sn-glycerol 3-phosphate) by esterifying an acyl-group to the sn-2 position of the glycerol backbone. PA is then transferred to the inner mitochondrial membrane to continue cardiolipin synthesis. Fourth, magnesium-dependent phosphatidate cytidylyltransferase catalyzes the conversion of PA into CDP-diacylglycerol. Fifth, CDP-diacylglycerol--glycerol-3-phosphate 3-phosphatidyltransferase synthesizes phosphatidylglycerophosphate (PGP). Sixth, phosphatidylglycerophosphatase and protein-tyrosine phosphatase dephosphorylates PGP to form phosphatidylglycerol (PG). Last, cardiolipin synthase catalyzes the synthesis of cardiolipin by transferring a phosphatidyl group from a second CDP-diacylglycerol to PG. It requires a divalent metal cation cofactor.

## Proteins
Glycerol-3-phosphate dehydrogenase [NAD(+)], cytoplasmic (Gpd1, P13707); Glycerol-3-phosphate dehydrogenase [NAD(+)], cytoplasmic (Gpd1, Q5DTS5); 1-Acyl-sn-glycerol-3-phosphate acyltransferase epsilon (Agpat5, Q9D1E8); 1-acyl-sn-glycerol-3-phosphate acyltransferase epsilon (Agpat5, Q8CGN6); Phosphatidate cytidylyltransferase 2 (Cds2, Q99L43); Phosphatidate cytidylyltransferase 2 (Cds2, Q6NSU1); CDP-diacylglycerol--glycerol-3-phosphate 3-phosphatidyltransferase, mitochondrial (Pgs1, Q8BHF7); CDP-diacylglycerol--glycerol-3-phosphate 3-phosphatidyltransferase, mitochondrial (Pgs1, Q8R4R7); Phosphatidylglycerophosphatase and protein-tyrosine phosphatase 1 (Ptpmt1, Q66GT5); Phosphatidylglycerophosphatase and protein-tyrosine phosphatase 1 (Ptpmt1, Q9D622); Glycerol-3-phosphate acyltransferase; Cardiolipin synthase

## Genes in the diagram
Gpam, Crls1

## Metabolites
CDP-DG(18:0/24:0); Coenzyme A; Cytidine monophosphate; Cytidine triphosphate; Dihydroxyacetone phosphate; Glycerol 3-phosphate; Hydrogen Ion; Isotridecanoyl-CoA; LysoPA(i-13:0/0:0); NAD; NADH; PG(16:0/16:0); Phosphate; Pyrophosphate; Stearoyl-CoA; Water

## Reactions among these elements
1. Dihydroxyacetone phosphate + NADH => Glycerol 3-phosphate + NAD; catalyst: Glycerol-3-phosphate dehydrogenase [NAD(+)], cytoplasmic (Gpd1)
2. Isotridecanoyl-CoA + Glycerol 3-phosphate => Coenzyme A + LysoPA(i-13:0/0:0); catalyst: Glycerol-3-phosphate acyltransferase

## References
PMID 3027100, PMID 3755721, PMID 3015943, PMID 1721057, PMID 16682971, PMID 16141072